Path2Models BMID000000140901: Indole alkaloid biosynthesis
Organism: Nitrosococcus oceani (strain ATCC 19707 / NCIMB 11848)
1 reaction and 2 genes.
The model assigns no subsystems; reactions are grouped by the KEGG pathway of their KEGG reaction, so a group may be only a fragment of its pathway. Arrows are two-way because the pipeline did not curate directions.

- H(+) + L-tryptophan zwitterion ⇌ CO(2) + tryptaminium in the intracellular. L-Tryptophan decarboxy-lyase (EC 4.1.1.28), encoded by Noc_2983 or MetaCyc_GCI3_3035_MONOMER.